1496.3072.PATRIC.KEGGprot.bhi (csbl/cdifficile_diet_interactions): Limonene and pinene degradation
Organism: an organism or community that the file does not name
3 reactions and 4 genes.
The model file names no subsystems; reactions are grouped by the subsystem or pathway that their identifiers have in BiGG, VMH, KEGG or MetaCyc, so a group may be only a fragment of its pathway.
Identifiers like lmoi:VV02_16325 are KEGG genes, often of other species, which seem to stand in for this genome's matching genes.

1. 4-isopropenyl-7-methyloxepan-2-one lactonohydrolase (rxn14136_c), EC 3.1.1.83
   (4S,7R)-4-Isopropenyl-7-methyl-2-oxo-oxepanone + H2O → (3S)-6-Hydroxy-3-isopropenyl-heptanoate + H+  (cytosol)
   Genes: lmoi:VV02_16325 or kphy:AOZ06_24390

2. Perillyl-alcohol:NAD+ oxidoreductase (rxn02772_c), EC 1.1.1.144
   Perillyl alcohol + NAD ⇌ Perillaldehyde + NADH + H+  (cytosol)
   Genes: ag:AAC25032

3. Aldehyde:NAD+ oxidoreductase (rxn04234_c), EC 1.2.1.3
   Perillaldehyde + H2O + NAD ⇌ Perillic acid + NADH + 2 H+  (cytosol)
   Genes: cdc:CD196_2070